AGORA2 Blautia nov ERR2230110: Sulfur metabolism
Organism: Blautia nov ERR2230110
3 reactions and 7 genes.

reaction | equation | compartment | EC | gene rule | PMID
AMP,sulfite:(FAD) oxidoreductase | AMP + Flavin adenine dinucleotide oxidized + 2 proton + Sulfite ⇌ 5-adenylyl sulfate(2-) + Flavin adenine dinucleotide reduced | cytosol | 1.8.99.2 | ERR2230110.contigs.RAST.CDS.3083 and ERR2230110.contigs.RAST.CDS.3082 | -
Sulfate adenyltransferase | ATP + GTP + Water + sulfate → 5-adenylyl sulfate(2-) + GDP + hydrogenphosphate + Diphosphate | cytosol | 2.7.7.4 | ERR2230110.contigs.RAST.CDS.3084 and ERR2230110.contigs.RAST.CDS.3085 | -
Thioredoxin reductase (EC 1.8.1.9) | proton + Nicotinamide adenine dinucleotide phosphate - reduced + Oxidized thioredoxin ⇌ Nicotinamide adenine dinucleotide phosphate + Reduced thioredoxin | cytosol | 1.8.1.9 | ERR2230110.contigs.RAST.CDS.2743 or ERR2230110.contigs.RAST.CDS.1011 or ERR2230110.contigs.RAST.CDS.1845 | -

Genes: ERR2230110.contigs.RAST.CDS.3083, ERR2230110.contigs.RAST.CDS.3082, ERR2230110.contigs.RAST.CDS.3084, ERR2230110.contigs.RAST.CDS.3085, ERR2230110.contigs.RAST.CDS.2743, ERR2230110.contigs.RAST.CDS.1011, ERR2230110.contigs.RAST.CDS.1845